One subsystem of yeast-GEM (sys-bio/antimony), a genome-scale metabolic model of an organism or community that the file does not name: 4 reactions and 4 genes.
The model file names no subsystems; reactions are grouped by the subsystem or pathway that their identifiers have in BiGG, VMH, KEGG or MetaCyc, so a group may be only a fragment of its pathway.

reaction | equation | compartment | EC | gene rule | PMID
AKG transporter, mitochonrial | 2-oxoglutarate [cytoplasm] + citrate [mitochondrion] ⇌ 2-oxoglutarate [mitochondrion] + citrate [cytoplasm] | several | - | YHM2 | 20371607
fadH2 transport | FADH2 [mitochondrion] → FADH2 [cytoplasm] | several | - | FLX1 | 8631763
NAD transport | NAD [cytoplasm] → NAD [mitochondrion] | several | - | YEA6 or YIA6 | 16291748, 9169870
O-acetyl-L-serine transport | O-acetyl-L-serine [cytoplasm] ⇌ O-acetyl-L-serine [mitochondrion] | several | - | - | -

Subsystem: Transport, mitochondria